A KEGG organism pathway
Organism: Mesomycoplasma hyopneumoniae 168 (Prokaryotes > Bacteria > Mycoplasmatota > Mesomycoplasma)
Derived from the reference map by orthology, which does not show that the pathway is active here.

Reaction sequence 1:
Step 1: Pyruvate + Thiamin diphosphate => 2-(alpha-Hydroxyethyl)thiamine diphosphate. Pyruvate + Thiamin diphosphate <=> 2-(alpha-Hydroxyethyl)thiamine diphosphate + CO2 (R00014, EC 1.2.4.1). Catalysed by pyruvate dehydrogenase E1 component subunit alpha: pdhA (MHP168_186); pyruvate dehydrogenase E1 component subunit beta: pdhB (MHP168_185).
Step 2: 2-(alpha-Hydroxyethyl)thiamine diphosphate + Enzyme N6-(lipoyl)lysine <=> [Dihydrolipoyllysine-residue acetyltransferase] S-acetyldihydrolipoyllysine + Thiamin diphosphate (R03270, EC 1.2.4.1). Catalysed by pyruvate dehydrogenase E1 component subunit alpha: pdhA; pyruvate dehydrogenase E1 component subunit beta: pdhB.
Step 3: [Dihydrolipoyllysine-residue acetyltransferase] S-acetyldihydrolipoyllysine => Acetyl-CoA + Enzyme N6-(dihydrolipoyl)lysine. Acetyl-CoA + Enzyme N6-(dihydrolipoyl)lysine <=> CoA + [Dihydrolipoyllysine-residue acetyltransferase] S-acetyldihydrolipoyllysine (R02569, EC 2.3.1.12). Catalysed by pyruvate dehydrogenase E2 component (dihydrolipoyllysine-residue acetyltransferase): pdhC (MHP168_513).
  Alternative to steps 1-3: Pyruvate => Acetyl-CoA. Pyruvate + CoA + NAD+ <=> Acetyl-CoA + CO2 + NADH + H+ (R00209, EC 1.2.1.104). Catalysed by pyruvate dehydrogenase E1 component subunit alpha: pdhA; pyruvate dehydrogenase E1 component subunit beta: pdhB; dihydrolipoyl dehydrogenase: pdhD-1 (MHP168_578), pdhD (MHP168_514); pyruvate dehydrogenase E2 component (dihydrolipoyllysine-residue acetyltransferase): pdhC.
Step 4: Enzyme N6-(dihydrolipoyl)lysine <=> Enzyme N6-(lipoyl)lysine. Enzyme N6-(dihydrolipoyl)lysine + NAD+ <=> Enzyme N6-(lipoyl)lysine + NADH + H+ (R07618, EC 1.8.1.4). Catalysed by dihydrolipoyl dehydrogenase: pdhD-1, pdhD.

Further reactions:
  Dihydrolipoylprotein <=> Lipoylprotein. Dihydrolipoylprotein + NAD+ <=> Lipoylprotein + NADH + H+ (R03815, EC 1.8.1.4). Catalysed by dihydrolipoyl dehydrogenase: pdhD-1, pdhD.
  (R)-Lipoate => Lipoyl-AMP. ATP + (R)-Lipoate <=> Diphosphate + Lipoyl-AMP (R07770, EC 6.3.1.20). Catalysed by lipoate---protein ligase: lplA (MHP168_275), lplA-1 (MHP168_324).
  Octanoic acid => [Lipoyl-carrier protein E2]-N6-octanoyl-L-lysine. ATP + Octanoic acid + Lipoyl-carrier protein E2 <=> [Lipoyl-carrier protein E2]-N6-octanoyl-L-lysine + AMP + Diphosphate (R12429, EC 6.3.1.20). Catalysed by lipoate---protein ligase: lplA, lplA-1.
  (R)-Lipoate => Lipoylprotein. ATP + (R)-Lipoate + Glycine cleavage system H <=> Lipoylprotein + AMP + Diphosphate (R12433, EC 6.3.1.20). Catalysed by lipoate---protein ligase: lplA, lplA-1.
  Dihydrolipoate => Dihydrolipoyl-AMP. ATP + Dihydrolipoate <=> Dihydrolipoyl-AMP + Diphosphate (R12434). Catalysed by lipoate---protein ligase: lplA, lplA-1.
  (R)-Lipoate => Enzyme N6-(lipoyl)lysine. ATP + (R)-Lipoate + Lipoyl-carrier protein E2 <=> Enzyme N6-(lipoyl)lysine + AMP + Diphosphate (R12449, EC 6.3.1.20). Catalysed by lipoate---protein ligase: lplA, lplA-1.

The pathway described above: Lipoic acid metabolism - Mesomycoplasma hyopneumoniae 168
KEGG pathway mhn00785
Class: Metabolism > Metabolism of cofactors and vitamins

Modules complete in this genome:
  Pyruvate oxidation, pyruvate => acetyl-CoA (M00307)
